One subsystem of KBase model GCF_000008165.1, a genome-scale metabolic model of Bacillus anthracis str. Sterne: 6 reactions and 8 genes.
The model file names no subsystems; reactions are grouped by the subsystem or pathway that their identifiers have in BiGG, VMH, KEGG or MetaCyc, so a group may be only a fragment of its pathway.

- L-Proline [extracellular space] + Na+ [extracellular space] <=> L-Proline [cytosol] + Na+ [cytosol]. Na+/Proline-L symporter, encoded by BAS1154.
- Ca2+ [cytosol] + H+ [extracellular space] <=> Ca2+ [extracellular space] + H+ [cytosol]. calcium transport in/out via proton antiporter (EC 2.A.19.-.-), encoded by BAS0406.
- H+ [extracellular space] + L-Lactate [extracellular space] <=> H+ [cytosol] + L-Lactate [cytosol]. L-lactate reversible transport via proton symport, encoded by BAS1165 and BAS0577 and BAS5077.
- L-Lysine [extracellular space] + H+ [extracellular space] <=> L-Lysine [cytosol] + H+ [cytosol]. L-lysine reversible transport via proton symport, encoded by BAS2862.
- Phosphate [extracellular space] + 3 Na+ [extracellular space] <=> Phosphate [cytosol] + 3 Na+ [cytosol]. phosphate transport in/out via three Na+ symporter (EC 2.A.58.-.-), encoded by BAS0748.
- H+ [extracellular space] + D-Mannose [extracellular space] <=> H+ [cytosol] + D-Mannose [cytosol]. D-mannose transport in via proton symport, encoded by BAS3044.

Genes: BAS1154, BAS0406, BAS1165, BAS0577, BAS5077, BAS2862, BAS0748, BAS3044

Subsystem: Transport, extracellular